lane122s000606_bin.3.o (franciscozorrilla/soil_auxo): Vitamins and Cofactor Biosynthesis
Organism: an organism or community that the file does not name
5 reactions and 3 genes.
The model file names no subsystems; reactions are grouped by the subsystem or pathway that their identifiers have in BiGG, VMH, KEGG or MetaCyc, so a group may be only a fragment of its pathway.

1. Acyl Carrier Protein Synthase (ACPS), EC 3.6.1.-
   Coenzyme A + H2O → 2 H+ + Pantetheine 4'-phosphate + Adenosine 3',5'-bisphosphate  (cytosol)
   Genes: k141_508819_flag_1_multi_2_0000_len_1542_2

2. Hydroxymethylpyrimidine kinase (CTP) (HMPK2)
   4-Amino-5-hydroxymethyl-2-methylpyrimidine + CTP → 4-Amino-2-methyl-5-phosphomethylpyrimidine + CDP + H+  (cytosol)
   Genes: k141_249387_flag_1_multi_3_0000_len_3091_3

3. Hydroxymethylpyrimidine kinase (UTP) (HMPK3)
   4-Amino-5-hydroxymethyl-2-methylpyrimidine + UTP → 4-Amino-2-methyl-5-phosphomethylpyrimidine + H+ + UDP  (cytosol)
   Genes: k141_249387_flag_1_multi_3_0000_len_3091_3

4. Hydroxymethylpyrimidine kinase (GTP) (HMPK4)
   4-Amino-5-hydroxymethyl-2-methylpyrimidine + GTP → 4-Amino-2-methyl-5-phosphomethylpyrimidine + GDP + H+  (cytosol)
   Genes: k141_249387_flag_1_multi_3_0000_len_3091_3

5. Phosphopantothenate-cysteine ligase (PPNCL), EC 6.3.2.5
   D-4'-Phosphopantothenate + CTP + L-Cysteine → N-((R)-4-Phosphopantothenoyl)-L-cysteine + CDP + H+ + Phosphate  (cytosol)
   Genes: k141_371614_flag_1_multi_2_0000_len_2775_5